Vitamin B2 metabolism in Bacillus cereus ATCC 10876
Subsystem of AGORA2 Bacillus cereus ATCC 10876, a genome-scale metabolic model of Bacillus cereus ATCC 10876, version 2.01. It holds 13 reactions and 21 genes.

- D-ribulose 5-phosphate(2-) => 3,4-dihydroxy-2-butanone 4-phosphate + Formate + H+ in the cytosol. 3,4-Dihydroxy-2-butanone-4-phosphate synthase (EC 4.1.99.12), encoded by 526980.3.5235_6.peg.
- 4-(1-D-Ribitylamino)-5-aminouracil + 3,4-dihydroxy-2-butanone 4-phosphate => 6,7-Dimethyl-8-(1-D-ribityl)lumazine + 2 H2O + phosphate in the cytosol. riboflavin synthase (EC 2.5.1.9), encoded by 526980.3.5234_8.peg.
- 2 6,7-Dimethyl-8-(1-D-ribityl)lumazine => 4-(1-D-Ribitylamino)-5-aminouracil + Riboflavin in the cytosol. riboflavin synthase (EC 2.5.1.9), encoded by 526980.3.5236_10.peg.
- ATP + Riboflavin => ADP + FMN + H+ in the cytosol. Riboflavin Kinase (EC 2.7.1.26), encoded by 526980.3.4803_17_19.peg.
- ATP + FMN + H+ => FAD + Diphosphate in the cytosol. FMN Adenylyltransferase (EC 2.7.7.2), encoded by 526980.3.4803_17_19.peg.
- 2,5-Diamino-6-(ribosylamino)-4-(3H)-pyrimidinone 5-phosphate + H2O + H+ => 5-Amino-6-(5-phosphoribosylamino)uracil + Ammonium in the cytosol. diaminohydroxyphosphoribosylaminopryrimidine deaminase (25drapp) (EC 3.5.4.26), encoded by 526980.3."4319_2_5.peg or 526980.3.5237_2_5".peg.
- 5-Amino-6-(5-phosphoribosylamino)uracil + H+ + NADPH => 5-Amino-6-(5-phosphoribitylamino)uracil + NADP+ in the cytosol. 5-amino-6-(5-phosphoribosylamino)uracil reductase (EC 1.1.1.193), encoded by 526980.3."4319_2_5.peg or 526980.3.5237_2_5".peg.
- 5-Amino-6-(5-phosphoribitylamino)uracil + H2O => 4-(1-D-Ribitylamino)-5-aminouracil + phosphate in the cytosol. pyrimidine phosphatase (EC 3.1.3.-), encoded by 526980.3.2006.peg.
- 4 Fe2+ + 4 H+ + O2 => 4 Fe3+ + 2 H2O in the cytosol. Ferroxidase (EC 1.16.3.1), encoded by DJ50_RS21090 or DJ50_RS01255.
- GTP + 3 H2O => 2,5-Diamino-6-hydroxy-4-(5-phosphoribosylamino)-pyrimidine + Formate + 2 H+ + Diphosphate in the cytosol. GTP cyclohydrolase II (EC 3.5.4.25), encoded by 526980.3."4320.peg or 526980.3.5235_6".peg.
- 2,5-Diamino-6-hydroxy-4-(5-phosphoribosylamino)-pyrimidine + H2O + H+ => 5-Amino-6-(5-phosphoribosylamino)uracil + Ammonium in the cytosol. diaminohydroxyphosphoribosylaminopyrimidine deaminase (EC 3.5.4.26), encoded by (DJ50_RS07350 or DJ50_RS14125) and (DJ50_RS14125 or DJ50_RS07350).
- ATP + GTP => AMP + Guanosine 3-diphosphate 5-triphosphate + H+ in the cytosol. GTP diphosphokinase (EC 2.7.6.5), encoded by DJ50_RS05840 or (DJ50_RS06150 or DJ50_RS24750 or WP_001262813.1 or WP_001081482.1 or WP_000456230.1).
- H2O + NMN => phosphate + N-Ribosylnicotinamide in the cytosol. 5-Nucleotidase (dTMP) (EC 3.1.3.35, 3.1.3.5, 3.1.3.89), encoded by DJ50_RS07395 or DJ50_RS15170.